One subsystem of Prokaryote_Universal (emmamglass/reconstructor), a genome-scale metabolic model of an organism or community that the file does not name: 8 reactions.
The model file names no subsystems; reactions are grouped by the subsystem or pathway that their identifiers have in BiGG, VMH, KEGG or MetaCyc, so a group may be only a fragment of its pathway.

- 2 Glyceraldehyde3-phosphate → 2 H2O + Phosphate + (4-formyl-2-furyl)methyl phosphate in the cytosol. rxn43971_c (EC 4.2.3.153), no gene assigned.
- Amino-Acids-20 + (4-formyl-2-furyl)methyl phosphate ⇌ 2-Oxo-carboxylates + 2-methylamine-furan phosphate in the cytosol. RXN-8119, no gene assigned.
- L-Alanine + (4-formyl-2-furyl)methyl phosphate ⇌ Pyruvate + 2-methylamine-furan phosphate in the cytosol. rxn47122_c (EC 2.6.1.108), no gene assigned.
- ATP + H+ + 2-methylamine-furan phosphate ⇌ ADP + 5-(aminomethyl)-3-furanmethanol diphosphate in the cytosol. rxn48557_c (EC 2.7.4.31), no gene assigned.
- (2S)-2-azaniumyl-5-{[2-(4-hydroxyphenyl)ethyl]amino}-5-oxopentanoate + 5-(aminomethyl)-3-furanmethanol diphosphate → PPi + H+ + (2S)-2-azaniumyl-5-{[2-(4-{[5-(azaniumylmethyl)furan-3-yl]methoxy}phenyl)ethyl]amino}-5-oxopentanoate in the cytosol. rxn41725_c (EC 2.5.1.131), no gene assigned.
- 2 L-Glutamate + (2S)-2-azaniumyl-5-{[2-(4-{[5-(azaniumylmethyl)furan-3-yl]methoxy}phenyl)ethyl]amino}-5-oxopentanoate ⇌ 2 H2O + methanofuran b in the cytosol. rxn42902_c, no gene assigned.
- 6 L-Glutamate + (2S)-2-azaniumyl-5-{[2-(4-{[5-(azaniumylmethyl)furan-3-yl]methoxy}phenyl)ethyl]amino}-5-oxopentanoate ⇌ 6 H2O + methanofuran d in the cytosol. rxn45023_c, no gene assigned.
- ATP + L-Glutamate + Tyramine → ADP + Phosphate + H+ + (2S)-2-azaniumyl-5-{[2-(4-hydroxyphenyl)ethyl]amino}-5-oxopentanoate in the cytosol. rxn47516_c (EC 6.3.4.24), no gene assigned.

Subsystem: methanofuran biosynthesis